One subsystem of Streptococcus_41 (cgj-tang/MAMBO_MCMC_run), a genome-scale metabolic model of an organism or community that the file does not name: 6 reactions and 4 genes.
The model file names no subsystems; reactions are grouped by the subsystem or pathway that their identifiers have in BiGG, VMH, KEGG or MetaCyc, so a group may be only a fragment of its pathway.

- H2O + Bactoprenyl diphosphate => Phosphate + H+ + Undecaprenylphosphate in the cytosol_0. Undecaprenyl-diphosphate phosphohydrolase (EC 3.6.1.27), encoded by kb|g.882.peg.533.
- Undecaprenylphosphate + UDP-N-acetylmuramoyl-L-alanyl-D-glutamyl-6-carboxy-L-lysyl-D-alanyl- D-alanine <=> UMP + Undecaprenyl-diphospho-N-acetylmuramoyl-L-alanyl-D-glutamyl-meso-2-6-diaminopimeloyl-D-alanyl-D-alanine in the cytosol_0. UDPMurAc(oyl-L-Ala-D-gamma-Glu-L-Lys-D-Ala-D-Ala):undecaprenyl- (EC 2.7.8.13), encoded by kb|g.882.peg.115.
- Undecaprenylphosphate + UDPMurAc(oyl-L-Ala-D-gamma-Glu-L-Lys-D-Ala-D-Ala) <=> UMP + MurAc(oyl-L-Ala-D-gamma-Glu-L-Lys-D-Ala-D-Ala)-diphospho- undecaprenol in the cytosol_0. UDPMurAc(oyl-L-Ala-D-gamma-Glu-L-Lys-D-Ala-D-Ala):undecaprenyl- (EC 2.7.8.13), encoded by kb|g.882.peg.115.
- UDP-N-acetylglucosamine + MurAc(oyl-L-Ala-D-gamma-Glu-L-Lys-D-Ala-D-Ala)-diphospho- undecaprenol <=> UDP + Undecaprenyl-diphospho-N-acetylmuramoyl-(N-acetylglucosamine)-L-alanyl-gamma-D-glutamyl-L-lysyl-D-alanyl-D-alanine in the cytosol_0. UDP-N-acetylglucosamine-N-acetylmuramyl-(pentapeptide)pyrophosphoryl-undecaprenol N-acetylglucosamine transferase (EC 2.4.1.227), encoded by kb|g.882.peg.1353.
- ATP + NH3 + Undecaprenyl-diphospho-N-acetylmuramoyl-(N-acetylglucosamine)-L-alanyl-gamma-D-glutamyl-L-lysyl-D-alanyl-D-alanine => ADP + Phosphate + H+ + Undecaprenyl-diphospho-N-acetylmuramoyl-(N-acetylglucosamine)-L-alanyl-D-isoglutaminyl-L-lysyl-D-alanyl-D-alanine in the cytosol_0. Undecaprenyl-diphospho-N-acetylmuramoyl-(N-acetylglucosamine)- (EC 6.3.5.-), encoded by kb|g.882.peg.501.
- UDP-N-acetylglucosamine + Undecaprenyl-diphospho-N-acetylmuramoyl-L-alanyl-D-glutamyl-meso-2-6-diaminopimeloyl-D-alanyl-D-alanine <=> UDP + Undecaprenyl-diphospho-N-acetylmuramoyl--N-acetylglucosamine-L-ala-D-glu-meso-2-6-diaminopimeloyl-D-ala-D-ala in the cytosol_0. UDP-N-acetylglucosamine-N-acetylmuramyl-(pentapeptide)pyrophosphoryl-undecaprenol N-acetylglucosamine transferase (EC 2.4.1.227), encoded by kb|g.882.peg.1353.

Subsystem: Peptidoglycan biosynthesis